One subsystem of SRR9205810.asm1 (Gibbons-Lab/2021_microbiome_course_data), a genome-scale metabolic model of an organism or community that the file does not name: 12 reactions and 10 genes.
The model file names no subsystems; reactions are grouped by the subsystem or pathway that their identifiers have in BiGG, VMH, KEGG or MetaCyc, so a group may be only a fragment of its pathway.

1. Glucose 6-phosphate dehydrogenase, EC 1.1.1.363, 1.1.1.49
   D-Glucose 6-phosphate + Nicotinamide adenine dinucleotide phosphate ⇌ 6-phospho-D-glucono-1,5-lactone + H+ + Nicotinamide adenine dinucleotide phosphate - reduced  (cytosol)
   Rhea 15841, 15842; KEGG R00835; MetaNetX MNXR99907

2. 6-phosphogluconolactonase, EC 3.1.1.31
   6-phospho-D-glucono-1,5-lactone + H2O → 6-Phospho-D-gluconate + H+  (cytosol)
   Genes: k141_56_56
   Rhea 12556, 12557; KEGG R02035; MetaNetX MNXR102539

3. 6-phosphogluconate dehydratase, EC 4.2.1.12
   6-Phospho-D-gluconate → 2-Dehydro-3-deoxy-D-gluconate 6-phosphate + H2O  (cytosol)
   Genes: k141_70_31
   Rhea 17277, 17278; KEGG R02036; MetaNetX MNXR97898

4. 2-dehydro-3-deoxy-phosphogluconate aldolase, EC 4.1.2.14, 4.1.2.55
   2-Dehydro-3-deoxy-D-gluconate 6-phosphate → Glyceraldehyde 3-phosphate + Pyruvate  (cytosol)
   Rhea 17089, 17090; KEGG R05605; MetaNetX MNXR97897

5. Transaldolase, EC 2.2.1.2
   Glyceraldehyde 3-phosphate + Sedoheptulose 7-phosphate ⇌ D-Erythrose 4-phosphate + D-Fructose 6-phosphate  (cytosol)
   Genes: k141_34_1
   Rhea 17053, 17054; KEGG R01827; MetaNetX MNXR104715

6. Sedoheptulose 1,7-bisphosphate D-glyceraldehyde-3-phosphate-lyase, EC 4.1.2.13
   Sedoheptulose 1,7-bisphosphate ⇌ Dihydroxyacetone phosphate + D-Erythrose 4-phosphate  (cytosol)
   Genes: k141_51_213
   Rhea 30167, 30168; KEGG R01829; MetaNetX MNXR99461

7. Transketolase, EC 2.2.1.1
   D-Erythrose 4-phosphate + D-Xylulose 5-phosphate ⇌ D-Fructose 6-phosphate + Glyceraldehyde 3-phosphate  (cytosol)
   Genes: k141_37_40
   Rhea 27626, 27627; KEGG R01830; MetaNetX MNXR104869

8. Transketolase, EC 2.2.1.1
   Alpha-D-Ribose 5-phosphate + D-Xylulose 5-phosphate ⇌ Glyceraldehyde 3-phosphate + Sedoheptulose 7-phosphate  (cytosol)
   Genes: k141_37_40
   MetaNetX MNXR104868

9. Phosphofructokinase (s7p), EC 2.7.1.11
   ATP + Sedoheptulose 7-phosphate → ADP + H+ + Sedoheptulose 1,7-bisphosphate  (cytosol)
   Genes: k141_2_85 or k141_67_125
   Rhea 31443, 31444; KEGG R01843; MetaNetX MNXR102510

10. Glucose 6 phosphate isomerase, EC 5.1.3.15, 5.3.1.9
   D-Glucose 6-phosphate ⇌ Beta D glucose 6 phosphate  (cytosol)
   Genes: k141_2_188
   MetaNetX MNXR99909

11. Ribose-5-phosphate isomerase, EC 5.3.1.6
   Alpha-D-Ribose 5-phosphate ⇌ D-Ribulose 5-phosphate  (cytosol)
   Genes: k141_56_106
   MetaNetX MNXR104084

12. Ribulose 5-phosphate 3-epimerase, EC 5.1.3.1
   D-Ribulose 5-phosphate ⇌ D-Xylulose 5-phosphate  (cytosol)
   Genes: k141_56_77
   Rhea 13677, 13678; KEGG R01529; MetaNetX MNXR104083

Subsystem: Pentose phosphate pathway